MetaCyc:Calvin-Benson-Bassham cycle in an organism or community that the file does not name
Subsystem of Model Exported from COBRA Toolbox (emilpaulitz/PCM), a genome-scale metabolic model of an organism or community that the file does not name. It holds 34 reactions and 19 genes.

1. D-Fructose-1,6-bisphosphate 1-phosphohydrolase (R00762), EC 3.1.3.11
   H2O, water + Fructose 1,6-bisphosphate + 4.18033 prot_G00703 → Orthophosphate + 2 H+, proton + D-Fructose 6-phosphate  (chloroplast)
   Genes: ATN13_3G49640
   Rhea 11064, 11065; KEGG R00762; MetaNetX MNXR147046

2. D-glyceraldehyde-3-phosphate:NADP+ oxidoreductase (phosphorylating) (R01063_EXP_1), EC 1.2.1.13, 1.2.1.59
   NADPH + H+, proton + 3-Phospho-D-glyceroyl phosphate + 0.0234215 prot_G00935 → NADP+ + Orthophosphate + Glyceraldehyde 3-phosphate  (chloroplast)
   Genes: ATN13_3G35700
   Rhea 10296, 10297; KEGG R01063; MetaNetX MNXR191945

3. D-glyceraldehyde-3-phosphate aldose-ketose-isomerase (R01015), EC 5.3.1.1
   Glyceraldehyde 3-phosphate + 0.00227774 prot_G00619 → glycerone phosphate  (chloroplast)
   Genes: ATN13_2G21080
   Rhea 18585, 18586; KEGG R01015; MetaNetX MNXR146574

4. D-glyceraldehyde-3-phosphate aldose-ketose-isomerase (reversible) (R01015_REV), EC 5.3.1.1
   glycerone phosphate + 0.00711163 prot_G00619 → Glyceraldehyde 3-phosphate  (chloroplast)
   Genes: ATN13_2G21080
   Rhea 18585, 18586; KEGG R01015; MetaNetX MNXR146574

5. D-Fructose 6-phosphate:D-glyceraldehyde-3-phosphate glycolaldehyde transferase (R01067_EXP_1), EC 2.2.1.1
   D-Fructose 6-phosphate + Glyceraldehyde 3-phosphate + 0.173234 prot_G00441 → 2 H+, proton + Xylulose 5-phosphate + Erythrose 4-phosphate  (chloroplast)
   Genes: ATN13_2G44400
   Rhea 27626, 27627; KEGG R01067; MetaNetX MNXR106812

6. D-glyceraldehyde-3-phosphate:NADP+ oxidoreductase (phosphorylating) (R01063_EXP_2), EC 1.2.1.13, 1.2.1.59
   NADPH + H+, proton + 3-Phospho-D-glyceroyl phosphate + 0.0262377 prot_G00017 + 0.0236224 prot_G00170 → NADP+ + Orthophosphate + Glyceraldehyde 3-phosphate  (chloroplast)
   Genes: ATN13_1G21840 and ATN13_1G42090
   Rhea 10296, 10297; KEGG R01063; MetaNetX MNXR191945

7. D-Fructose 6-phosphate:D-glyceraldehyde-3-phosphate glycolaldehyde transferase (R01067_EXP_2), EC 2.2.1.1
   D-Fructose 6-phosphate + Glyceraldehyde 3-phosphate + 0.173354 prot_G00661 → 2 H+, proton + Xylulose 5-phosphate + Erythrose 4-phosphate  (chloroplast)
   Genes: ATN13_3G55910
   Rhea 27626, 27627; KEGG R01067; MetaNetX MNXR106812

8. D-glyceraldehyde-3-phosphate:NADP+ oxidoreductase (phosphorylating) (R01063_EXP_3), EC 1.2.1.13, 1.2.1.59
   NADPH + H+, proton + 3-Phospho-D-glyceroyl phosphate + 0.0236224 prot_G00170 + 0.0234215 prot_G00935 → NADP+ + Orthophosphate + Glyceraldehyde 3-phosphate  (chloroplast)
   Genes: ATN13_1G21840 and ATN13_3G35700
   Rhea 10296, 10297; KEGG R01063; MetaNetX MNXR191945

9. D-fructose-1,6-bisphosphate D-glyceraldehyde-3-phosphate-lyase (glycerone-phosphate-forming) (reversible) (R01068_REV_EXP_1), EC 4.1.2.13
   4 H+, proton + glycerone phosphate + Glyceraldehyde 3-phosphate + 1.22417 prot_G00580 → Fructose 1,6-bisphosphate  (chloroplast)
   Genes: ATN13_2G10240
   Rhea 14729, 14730; KEGG R01068; MetaNetX MNXR153519

10. D-fructose-1,6-bisphosphate D-glyceraldehyde-3-phosphate-lyase (glycerone-phosphate-forming) (R01068_EXP_1), EC 4.1.2.13
   Fructose 1,6-bisphosphate + 0.151835 prot_G00580 → 4 H+, proton + glycerone phosphate + Glyceraldehyde 3-phosphate  (chloroplast)
   Genes: ATN13_2G10240
   Rhea 14729, 14730; KEGG R01068; MetaNetX MNXR153519

11. D-glyceraldehyde-3-phosphate:NADP+ oxidoreductase (phosphorylating) (R01063_EXP_4), EC 1.2.1.13, 1.2.1.59
   NADPH + H+, proton + 3-Phospho-D-glyceroyl phosphate + 0.0262377 prot_G00017 + 0.0234215 prot_G00935 → NADP+ + Orthophosphate + Glyceraldehyde 3-phosphate  (chloroplast)
   Genes: ATN13_1G42090 and ATN13_3G35700
   Rhea 10296, 10297; KEGG R01063; MetaNetX MNXR191945

12. D-fructose-1,6-bisphosphate D-glyceraldehyde-3-phosphate-lyase (glycerone-phosphate-forming) (reversible) (R01068_REV_EXP_2), EC 4.1.2.13
   4 H+, proton + glycerone phosphate + Glyceraldehyde 3-phosphate + 1.24111 prot_G00456 → Fructose 1,6-bisphosphate  (chloroplast)
   Genes: ATN13_2G21250
   Rhea 14729, 14730; KEGG R01068; MetaNetX MNXR153519

13. D-fructose-1,6-bisphosphate D-glyceraldehyde-3-phosphate-lyase (glycerone-phosphate-forming) (R01068_EXP_2), EC 4.1.2.13
   Fructose 1,6-bisphosphate + 0.153936 prot_G00456 → 4 H+, proton + glycerone phosphate + Glyceraldehyde 3-phosphate  (chloroplast)
   Genes: ATN13_2G21250
   Rhea 14729, 14730; KEGG R01068; MetaNetX MNXR153519

14. D-Fructose 6-phosphate:D-glyceraldehyde-3-phosphate glycolaldehyde transferase (reversible) (R01067_REV_EXP_1), EC 2.2.1.1
   2 H+, proton + Xylulose 5-phosphate + Erythrose 4-phosphate + 0.173234 prot_G00441 → D-Fructose 6-phosphate + Glyceraldehyde 3-phosphate  (chloroplast)
   Genes: ATN13_2G44400
   Rhea 27626, 27627; KEGG R01067; MetaNetX MNXR106812

15. D-fructose-1,6-bisphosphate D-glyceraldehyde-3-phosphate-lyase (glycerone-phosphate-forming) (reversible) (R01068_REV_EXP_3), EC 4.1.2.13
   4 H+, proton + glycerone phosphate + Glyceraldehyde 3-phosphate + 1.24274 prot_G01052 → Fructose 1,6-bisphosphate  (chloroplast)
   Genes: ATN13_4G46090
   Rhea 14729, 14730; KEGG R01068; MetaNetX MNXR153519

16. D-fructose-1,6-bisphosphate D-glyceraldehyde-3-phosphate-lyase (glycerone-phosphate-forming) (R01068_EXP_3), EC 4.1.2.13
   Fructose 1,6-bisphosphate + 0.154139 prot_G01052 → 4 H+, proton + glycerone phosphate + Glyceraldehyde 3-phosphate  (chloroplast)
   Genes: ATN13_4G46090
   Rhea 14729, 14730; KEGG R01068; MetaNetX MNXR153519

17. D-Fructose 6-phosphate:D-glyceraldehyde-3-phosphate glycolaldehyde transferase (reversible) (R01067_REV_EXP_2), EC 2.2.1.1
   2 H+, proton + Xylulose 5-phosphate + Erythrose 4-phosphate + 0.173354 prot_G00661 → D-Fructose 6-phosphate + Glyceraldehyde 3-phosphate  (chloroplast)
   Genes: ATN13_3G55910
   Rhea 27626, 27627; KEGG R01067; MetaNetX MNXR106812

18. sedoheptulose 1,7-bisphosphate D-glyceraldehyde-3-phosphate-lyase (reversible) (R01829_REV_EXP_1), EC 4.1.2.13
   glycerone phosphate + Erythrose 4-phosphate + 1.22417 prot_G00580 → Sedoheptulose 1,7-bisphosphate  (chloroplast)
   Genes: ATN13_2G10240
   Rhea 30167, 30168; KEGG R01829; MetaNetX MNXR146784

19. sedoheptulose 1,7-bisphosphate D-glyceraldehyde-3-phosphate-lyase (R01829_EXP_1), EC 4.1.2.13
   Sedoheptulose 1,7-bisphosphate + 3264.44 prot_G00580 → glycerone phosphate + Erythrose 4-phosphate  (chloroplast)
   Genes: ATN13_2G10240
   Rhea 30167, 30168; KEGG R01829; MetaNetX MNXR146784

20. sedoheptulose 1,7-bisphosphate D-glyceraldehyde-3-phosphate-lyase (reversible) (R01829_REV_EXP_2), EC 4.1.2.13
   glycerone phosphate + Erythrose 4-phosphate + 1.24111 prot_G00456 → Sedoheptulose 1,7-bisphosphate  (chloroplast)
   Genes: ATN13_2G21250
   Rhea 30167, 30168; KEGG R01829; MetaNetX MNXR146784

21. sedoheptulose 1,7-bisphosphate D-glyceraldehyde-3-phosphate-lyase (R01829_EXP_2), EC 4.1.2.13
   Sedoheptulose 1,7-bisphosphate + 3309.63 prot_G00456 → glycerone phosphate + Erythrose 4-phosphate  (chloroplast)
   Genes: ATN13_2G21250
   Rhea 30167, 30168; KEGG R01829; MetaNetX MNXR146784

22. sedoheptulose 1,7-bisphosphate D-glyceraldehyde-3-phosphate-lyase (reversible) (R01829_REV_EXP_3), EC 4.1.2.13
   glycerone phosphate + Erythrose 4-phosphate + 1.24274 prot_G01052 → Sedoheptulose 1,7-bisphosphate  (chloroplast)
   Genes: ATN13_4G46090
   Rhea 30167, 30168; KEGG R01829; MetaNetX MNXR146784

23. sedoheptulose 1,7-bisphosphate D-glyceraldehyde-3-phosphate-lyase (R01829_EXP_3), EC 4.1.2.13
   Sedoheptulose 1,7-bisphosphate + 3313.98 prot_G01052 → glycerone phosphate + Erythrose 4-phosphate  (chloroplast)
   Genes: ATN13_4G46090
   Rhea 30167, 30168; KEGG R01829; MetaNetX MNXR146784

24. Sedoheptulose 1,7-bisphosphate 1-phosphohydrolase (R01845), EC 3.1.3.11, 3.1.3.37
   H2O, water + Sedoheptulose 1,7-bisphosphate + 2.33591 prot_G00793 → Orthophosphate + Sedoheptulose 7-phosphate  (chloroplast)
   Genes: ATN13_3G51350
   Rhea 17461, 17462; KEGG R01845; MetaNetX MNXR146377

25. D-Ribulose-5-phosphate 3-epimerase (reversible) (R01529_REV), EC 5.1.3.1
   Xylulose 5-phosphate + 0.000975235 prot_G01461 → Ribulose 5-phosphate  (chloroplast)
   Genes: ATN13_5G60290
   Rhea 13677, 13678; KEGG R01529; MetaNetX MNXR104083

26. D-Ribulose-5-phosphate 3-epimerase (R01529), EC 5.1.3.1
   Ribulose 5-phosphate + 0.000975235 prot_G01461 → Xylulose 5-phosphate  (chloroplast)
   Genes: ATN13_5G60290
   Rhea 13677, 13678; KEGG R01529; MetaNetX MNXR104083

27. Ru5P kinase (Ru5PK_h), EC 2.7.1.19
   Adenosine 5-triphosphate + Ribulose 5-phosphate + 0.0168559 prot_G00168 → Adenosine 5-diphosphate + H+, proton + Ribulose 1,5-bisphosphate  (chloroplast)
   Genes: ATN13_1G38740
   Rhea 19365, 19366; KEGG R01523; MetaNetX MNXR191166

28. ATP:3-phospho-D-glycerate 1-phosphotransferase (reversible) (R01512_REV_EXP_1), EC 2.7.2.3
   Adenosine 5-diphosphate + 3-Phospho-D-glyceroyl phosphate + 0.00435667 prot_G00258 → Adenosine 5-triphosphate + 3-Phosphoglycerate  (chloroplast)
   Genes: ATN13_1G50940
   Rhea 14801, 14802; KEGG R01512; MetaNetX MNXR191159

29. ATP:3-phospho-D-glycerate 1-phosphotransferase (R01512_EXP_1), EC 2.7.2.3
   Adenosine 5-triphosphate + 3-Phosphoglycerate + 0.135432 prot_G00258 → Adenosine 5-diphosphate + 3-Phospho-D-glyceroyl phosphate  (chloroplast)
   Genes: ATN13_1G50940
   Rhea 14801, 14802; KEGG R01512; MetaNetX MNXR191159

30. ATP:3-phospho-D-glycerate 1-phosphotransferase (reversible) (R01512_REV_EXP_2), EC 2.7.2.3
   Adenosine 5-diphosphate + 3-Phospho-D-glyceroyl phosphate + 0.00436606 prot_G00803 → Adenosine 5-triphosphate + 3-Phosphoglycerate  (chloroplast)
   Genes: ATN13_3G21670
   Rhea 14801, 14802; KEGG R01512; MetaNetX MNXR191159

31. ATP:3-phospho-D-glycerate 1-phosphotransferase (R01512_EXP_2), EC 2.7.2.3
   Adenosine 5-triphosphate + 3-Phosphoglycerate + 0.135724 prot_G00803 → Adenosine 5-diphosphate + 3-Phospho-D-glyceroyl phosphate  (chloroplast)
   Genes: ATN13_3G21670
   Rhea 14801, 14802; KEGG R01512; MetaNetX MNXR191159

32. RuBisCO (RBC_h_EXP_1), EC 4.1.1.39
   H2O, water + Ribulose 1,5-bisphosphate + CO2, carbon dioxide + 1.14905 prot_G00254 + 3.0458 prot_G01606 → 2 H+, proton + 2 3-Phosphoglycerate + rubisco carboxylation/oxygenation constraint  (chloroplast)
   Genes: ATN13_CG10310 and ATN13_1G60070
   Rhea 23124, 23125; KEGG R00024; MetaNetX MNXR191185

33. RuBisCO (RBC_h_EXP_2), EC 4.1.1.39
   H2O, water + Ribulose 1,5-bisphosphate + CO2, carbon dioxide + 1.15244 prot_G01301 + 3.0458 prot_G01606 → 2 H+, proton + 2 3-Phosphoglycerate + rubisco carboxylation/oxygenation constraint  (chloroplast)
   Genes: ATN13_CG10310 and ATN13_5G38350
   Rhea 23124, 23125; KEGG R00024; MetaNetX MNXR191185

34. RuBisCO (RBC_h_EXP_3), EC 4.1.1.39
   H2O, water + Ribulose 1,5-bisphosphate + CO2, carbon dioxide + 1.15257 prot_G01519 + 3.0458 prot_G01606 → 2 H+, proton + 2 3-Phosphoglycerate + rubisco carboxylation/oxygenation constraint  (chloroplast)
   Genes: ATN13_CG10310 and ATN13_5G38360
   Rhea 23124, 23125; KEGG R00024; MetaNetX MNXR191185